A KEGG organism pathway
Organism: Brucella sp. 09RB8471 (Prokaryotes > Bacteria > Alphaproteobacteria > Brucella)
The steps and any description are KEGG's general ones. This genome's genes are matched to them by orthology.

Reaction sequence 1:
(1) Acetyl-CoA + Oxaloacetate <=> Citrate. Citrate + CoA <=> Acetyl-CoA + H2O + Oxaloacetate (R00351, EC 2.3.3.1). Catalysed by citrate synthase: BKD03_16365.
(2) Citrate <=> cis-Aconitate. Citrate <=> cis-Aconitate + H2O (R01325, EC 4.2.1.3). Catalysed by aconitate hydratase A / 2-methylisocitrate dehydratase: BKD03_10375.
(3) cis-Aconitate <=> Isocitrate. Isocitrate <=> cis-Aconitate + H2O (R01900, EC 4.2.1.3). Catalysed by aconitate hydratase A / 2-methylisocitrate dehydratase: BKD03_10375.
(4) Isocitrate => Glyoxylate. Isocitrate <=> Succinate + Glyoxylate (R00479, EC 4.1.3.1). Catalysed by isocitrate/methylisocitrate lyase: BKD03_13730.
(5) Acetyl-CoA + Glyoxylate <=> (S)-Malate. (S)-Malate + CoA <=> Acetyl-CoA + H2O + Glyoxylate (R00472, EC 2.3.3.9). Catalysed by malate synthase: BKD03_13550.
(6) (S)-Malate <=> Oxaloacetate. (S)-Malate + NAD+ <=> Oxaloacetate + NADH + H+ (R00342, EC 1.1.1.37). Catalysed by malate dehydrogenase: BKD03_12210.

Reaction sequence 2:
(1) Propanoyl-CoA => (S)-Methylmalonyl-CoA. ATP + Propanoyl-CoA + HCO3- <=> ADP + Orthophosphate + (S)-Methylmalonyl-CoA (R01859, EC 6.4.1.3). Catalysed by propionyl-CoA carboxylase alpha subunit: BKD03_16175; propionyl-CoA carboxylase beta subunit: BKD03_16180.
(2) (S)-Methylmalonyl-CoA => (R)-Methylmalonyl-CoA. (R)-Methylmalonyl-CoA <=> (S)-Methylmalonyl-CoA (R02765, EC 5.1.99.1). Catalysed by methylmalonyl-CoA/ethylmalonyl-CoA epimerase: BKD03_06860.
(3) (R)-Methylmalonyl-CoA <=> Succinyl-CoA (R00833, EC 5.4.99.2). Catalysed by methylmalonyl-CoA mutase: BKD03_16170.

Further reactions:
Acetyl-CoA => Acetoacetyl-CoA. 2 Acetyl-CoA <=> CoA + Acetoacetyl-CoA (R00238, EC 2.3.1.9). Catalysed by acetyl-CoA C-acetyltransferase: BKD03_02995, BKD03_04725.
(2S)-Ethylmalonyl-CoA <=> (2R)-Ethylmalonyl-CoA (R09979, EC 5.1.99.1). Catalysed by methylmalonyl-CoA/ethylmalonyl-CoA epimerase: BKD03_06860.
2-Phosphoglycolate => Glycolate. 2-Phosphoglycolate + H2O <=> Glycolate + Orthophosphate (R01334, EC 3.1.3.18). Catalysed by phosphoglycolate phosphatase: BKD03_09340, BKD03_16780, BKD03_16810.
Glycolate + Oxygen <=> Glyoxylate + Hydrogen peroxide (R00475, EC 1.1.3.15). Catalysed by glycolate dehydrogenase FAD-linked subunit: BKD03_05520; glycolate dehydrogenase FAD-binding subunit: BKD03_05515; glycolate dehydrogenase iron-sulfur subunit: BKD03_05510.
Hydrogen peroxide => Oxygen. 2 Hydrogen peroxide <=> Oxygen + 2 H2O (R00009, EC 1.11.1.6). Catalysed by catalase: BKD03_02575.
Glycine => L-Serine. 5,10-Methylenetetrahydrofolate + Glycine + H2O <=> Tetrahydrofolate + L-Serine (R00945, EC 2.1.2.1). Catalysed by glycine hydroxymethyltransferase: glyA (BKD03_07110).
Hydroxypyruvate => D-Glycerate. D-Glycerate + NAD+ <=> Hydroxypyruvate + NADH + H+ (R01388, EC 1.1.1.26, 1.1.1.81). Catalysed by glyoxylate reductase: BKD03_10910; glyoxylate/hydroxypyruvate reductase: BKD03_10840.
Hydroxypyruvate => D-Glycerate. D-Glycerate + NADP+ <=> Hydroxypyruvate + NADPH + H+ (R01392, EC 1.1.1.79, 1.1.1.81). Catalysed by glyoxylate/hydroxypyruvate reductase: BKD03_10840.
Glycine => Ammonia. Glycine + Tetrahydrofolate + NAD+ <=> 5,10-Methylenetetrahydrofolate + Ammonia + CO2 + NADH + H+ (R01221, EC 1.4.1.27). Catalysed by glycine cleavage system P protein (glycine dehydrogenase): BKD03_04380; dihydrolipoyl dehydrogenase: BKD03_03875, BKD03_06270, BKD03_12250; glycine cleavage system T protein (aminomethyltransferase): BKD03_04390; glycine cleavage system H protein: BKD03_04385.
Glycolate <=> Glyoxylate. Glycolate + NADP+ <=> Glyoxylate + NADPH + H+ (R00465, EC 1.1.1.79). Catalysed by glyoxylate/hydroxypyruvate reductase: BKD03_10840.
Glycolate => Glyoxylate. Glycolate + Acceptor <=> Glyoxylate + Reduced acceptor (R00476, EC 1.1.99.14). Catalysed by glycolate dehydrogenase FAD-linked subunit: BKD03_05520; glycolate dehydrogenase FAD-binding subunit: BKD03_05515; glycolate dehydrogenase iron-sulfur subunit: BKD03_05510.
Glycolate <=> Glyoxylate. Glycolate + NAD+ <=> Glyoxylate + NADH + H+ (R00717, EC 1.1.1.26). Catalysed by glyoxylate reductase: BKD03_10910.
L-Glutamate => L-Glutamine. ATP + L-Glutamate + Ammonia <=> ADP + Orthophosphate + L-Glutamine (R00253, EC 6.3.1.2). Catalysed by glutamine synthetase: BKD03_04415, BKD03_04585, BKD03_16790.
D-Glycerate => 2-Phospho-D-glycerate. D-Glycerate + ATP <=> 2-Phospho-D-glycerate + ADP (R08572, EC 2.7.1.165). Catalysed by glycerate 2-kinase: BKD03_09015.
Acetate => Acetyl-CoA. ATP + Acetate + CoA <=> AMP + Diphosphate + Acetyl-CoA (R00235, EC 6.2.1.1). Catalysed by acetyl-CoA synthetase: BKD03_03005, BKD03_12795.
4-Hydroxy-2-oxoglutarate <=> Pyruvate + Glyoxylate (R00470, EC 4.1.3.42). Catalysed by 2-dehydro-3-deoxyphosphogluconate aldolase / (4S)-4-hydroxy-2-oxoglutarate aldolase: BKD03_01210.
N-Formylderivatives => Formate. N-Formyl-L-glutamate + H2O <=> Formate + L-Glutamate (R00525, EC 3.5.1.68). Catalysed by N-formylglutamate deformylase: BKD03_01900.
N-Formylderivatives => Formate. 10-Formyltetrahydrofolate + H2O <=> Formate + Tetrahydrofolate (R00944, EC 3.5.1.10). Catalysed by formyltetrahydrofolate deformylase: BKD03_02020.

Name of this pathway: Glyoxylate and dicarboxylate metabolism - Brucella sp. 09RB8471
KEGG pathway brj00630
Class: Metabolism > Carbohydrate metabolism

Modules complete in this genome:
Glyoxylate cycle (M00012)
Propanoyl-CoA metabolism, propanoyl-CoA => succinyl-CoA (M00741)
Glycine cleavage system (M00621)
